Faecimonas_sp017886705_corn_gapFilled_adapted (ParkinsonLab/Chicken_microbiome): dTDP-sibirosamine biosynthesis
Organism: an organism or community that the file does not name
3 reactions and 2 genes.

reaction | equation | compartment | EC | gene rule | PMID
dTTP:alpha-D-glucose-1-phosphate thymidylyltransferase | Glucose-1-phosphate + TTP <=> PPi + dTDPglucose | cytosol | 2.7.7.24 | k141_197_19032_18172 | -
dTDPglucose 4,6-hydro-lyase | dTDPglucose => H2O + dTDP-4-oxo-6-deoxy-D-glucose | cytosol | 4.2.1.46 | k141_197_16691_15750 | -
dTDP-4-dehydro-6-deoxy-D-glucose 3,5-epimerase | dTDP-4-oxo-6-deoxy-D-glucose <=> dTDP-4-oxo-L-rhamnose | cytosol | 5.1.3.13 | - | -

Genes: k141_197_19032_18172, k141_197_16691_15750